Energy Production and Conversion in an organism or community that the file does not name
Subsystem of P1_H8 (Mvgnu/glyclact), a genome-scale metabolic model of an organism or community that the file does not name. It holds 3 reactions and 1 gene.
The model file names no subsystems; reactions are grouped by the subsystem or pathway that their identifiers have in BiGG, VMH, KEGG or MetaCyc, so a group may be only a fragment of its pathway.

1. Acetolactate synthase, EC 2.2.1.6
   H+ + Pyruvate + Thiamine diphosphate => CO2 + Hydroxy ethyl Thiamin diphosphate  (cytosol)

2. Glyceraldehyde-3-phosphate dehydrogenase
   Glyceraldehyde 3-phosphate + NAD+ + Phosphate => 3-Phospho-D-glyceroyl phosphate + NADH + H+  (cytosol)
   Genes: BDPDOBOL_00882

3. Pyruvate:menaquinone oxidoreductase
   H2O + Menaquinone 7 + Pyruvate => Acetate + CO2 + Menaquinol 7  (cytosol)